Model Exported from COBRA Toolbox (emilpaulitz/PCM), a genome-scale metabolic model of an organism or community that the file does not name: subsystems with one or two reactions (part 3 of 3)

1. 2-phosphinomethylmalate hydro-lyase [3-phosphinomethylmalate-forming];, EC 4.2.1.166
   2-Phosphinomethylmalate -> 3-Phosphinomethylmalate  (chloroplast)
   Genes: Lj0g3v0329499.2 or Lj0g3v0329499.4 or Lj3g3v2905120.2 or Lj3g3v2905120.3
   Note: Evidence and GPR from Uniprot or BRENDA
2. 5-phospho-alpha-D-ribose 1,2-cyclic phosphate 2-phosphohydrolase (alpha-D-ribose 1,5-bisphosphate-forming), EC 3.1.4.55
   H2O, water + alpha-D-Ribose 1,2-cyclic phosphate 5-phosphate -> D-Ribose 1,5-bisphosphate  (chloroplast)
   Genes: Potri.003G040200 or Potri.011G081600 or Potri.003G036800
   Note: Evidence and GPR from Uniprot or BRENDA
Subsystem: Phosphonate and phosphinate metabolism

1. 4-hydroxyphenylpyruvate:oxygen oxidoreductase (hydroxylating,decarboxylating); 1.13.11.27
   O2, oxygen + 3-(4-Hydroxyphenyl)pyruvate -> CO2, carbon dioxide + Homogentisate  (chloroplast)
   Genes: AT1G06570
Subsystem: MetaCyc:plastoquinol-9 biosynthesis I

1. (2E,6E)-farnesol:NAD+ 1-oxidoreductase, EC 1.1.1.354
   NAD+ + (2E,6E)-Farnesol -> NADH + H+, proton + 2-trans,6-trans-Farnesal  (chloroplast)
   Genes: GRMZM5G836994_T01.CDS
   Note: Evidence and GPR from Uniprot or BRENDA
Subsystem: Sesquiterpenoid and triterpenoid biosynthesis

1. UDP-alpha-D-glucose:phloretin 2'-O-D-glucosyltransferase, EC 2.4.1.357
   UDP-Glucose + Phloretin -> Uridine diphosphate + H+, proton + Phlorizin  (chloroplast)
   Genes: GRMZM2G114354_T05.CDS or GRMZM2G114354_T01.CDS or GRMZM2G114354_T03.CDS or GRMZM2G114354_T02.CDS or GRMZM2G114354_T04.CDS
   Note: Evidence and GPR from Uniprot or BRENDA
Subsystem: Flavonoid biosynthesis

1. (2E,6E)-farnesyl-diphosphate:isopentenyl-diphosphate farnesyltranstransferase (adding 5 isopentenyl units), EC 2.5.1.90
   3 H+, proton + 5 [PR0101] Isopentenyl_diphosphate + [PR010301] trans_trans-Farnesyl_diphosphate -> 5 Diphosphate, Pyrophosphate + all-trans-Octaprenyl diphosphate  (chloroplast)
   Genes: GRMZM2G112728_T05.CDS or GRMZM2G163809_T05.CDS or GRMZM2G112728_T03.CDS or GRMZM2G115077_T01.CDS or GRMZM2G112728_T01.CDS or GRMZM2G163809_T03.CDS or GRMZM2G163809_T06.CDS or GRMZM2G112728_T06.CDS or GRMZM2G112728_T04.CDS or GRMZM2G163809_T04.CDS or GRMZM2G112728_T02.CDS or GRMZM2G163809_T01.CDS or GRMZM2G163809_T02.CDS
   Note: Evidence and GPR from Uniprot or BRENDA
Subsystem: MetaCyc:octaprenyl diphosphate biosynthesis

1. 4-fumarylacetoacetate fumarylhydrolase, EC 3.7.1.2
   2 H+, proton + Fumarate + Acetoacetate -> H2O, water + 4-Fumarylacetoacetate  (chloroplast)
   Genes: GRMZM2G177937_T02.CDS or GRMZM2G177937_T01.CDS or GRMZM2G177937_T03.CDS or GRMZM2G088305_T01.CDS or GRMZM2G029566_T02.CDS or GRMZM2G093359_T02.CDS or GRMZM2G029566_T01.CDS or GRMZM2G093359_T01.CDS or GRMZM2G029566_T03.CDS
   Note: Evidence and GPR from Uniprot or BRENDA
2. AMID5, EC 3.5.1.4
   H2O, water + H+, proton + Acrylamide -> Ammonia + Acrylic acid  (chloroplast)
   Genes: GRMZM2G022192_T01.CDS or GRMZM5G819320_T01.CDS or GRMZM2G022192_T03.CDS or GRMZM5G819320_T02.CDS or GRMZM2G022192_T02.CDS or GRMZM2G443495_T02.CDS or GRMZM2G053466_T07.CDS or GRMZM2G169087_T01.CDS or GRMZM2G117614_T01.CDS or GRMZM2G053466_T08.CDS or GRMZM2G117614_T04.CDS or GRMZM2G111309_T01.CDS or GRMZM2G053466_T04.CDS or GRMZM2G443495_T04.CDS or GRMZM2G443495_T05.CDS or GRMZM2G159542_T02.CDS or GRMZM2G117614_T03.CDS or GRMZM2G443495_T01.CDS or GRMZM2G053466_T03.CDS or GRMZM2G159542_T01.CDS or GRMZM2G053466_T01.CDS or GRMZM2G053466_T02.CDS or GRMZM2G103825_T01.CDS or GRMZM2G023023_T01.CDS or GRMZM2G053466_T06.CDS or GRMZM2G443495_T03.CDS or GRMZM2G117614_T02.CDS or GRMZM2G053466_T05.CDS
   Note: Evidence and GPR from Uniprot or BRENDA
Subsystem: Styrene degradation

1. 4-guanidinobutanamide amidohydrolase, EC 3.5.1.4
   H2O, water + H+, proton + 4-Guanidinobutanamide -> Ammonia + 4-Guanidinobutanoate  (chloroplast)
   Genes: GRMZM2G022192_T01.CDS or GRMZM5G819320_T01.CDS or GRMZM2G022192_T03.CDS or GRMZM5G819320_T02.CDS or GRMZM2G022192_T02.CDS or GRMZM2G443495_T02.CDS or GRMZM2G053466_T07.CDS or GRMZM2G169087_T01.CDS or GRMZM2G117614_T01.CDS or GRMZM2G053466_T08.CDS or GRMZM2G117614_T04.CDS or GRMZM2G111309_T01.CDS or GRMZM2G053466_T04.CDS or GRMZM2G443495_T04.CDS or GRMZM2G443495_T05.CDS or GRMZM2G159542_T02.CDS or GRMZM2G117614_T03.CDS or GRMZM2G443495_T01.CDS or GRMZM2G053466_T03.CDS or GRMZM2G159542_T01.CDS or GRMZM2G053466_T01.CDS or GRMZM2G053466_T02.CDS or GRMZM2G103825_T01.CDS or GRMZM2G023023_T01.CDS or GRMZM2G053466_T06.CDS or GRMZM2G443495_T03.CDS or GRMZM2G117614_T02.CDS or GRMZM2G053466_T05.CDS
   Note: Evidence and GPR from Uniprot or BRENDA
Subsystem: MetaCyc:L-arginine degradation X (arginine monooxygenase pathway)

1. indole-3-acetamide amidohydrolase, EC 3.5.1.4
   H2O, water + H+, proton + (Indol-3-yl)acetamide -> Ammonia + Indole-3-acetate  (chloroplast)
   Genes: GRMZM2G022192_T01.CDS or GRMZM5G819320_T01.CDS or GRMZM2G022192_T03.CDS or GRMZM5G819320_T02.CDS or GRMZM2G022192_T02.CDS or GRMZM2G443495_T02.CDS or GRMZM2G053466_T07.CDS or GRMZM2G169087_T01.CDS or GRMZM2G117614_T01.CDS or GRMZM2G053466_T08.CDS or GRMZM2G117614_T04.CDS or GRMZM2G111309_T01.CDS or GRMZM2G053466_T04.CDS or GRMZM2G443495_T04.CDS or GRMZM2G443495_T05.CDS or GRMZM2G159542_T02.CDS or GRMZM2G117614_T03.CDS or GRMZM2G443495_T01.CDS or GRMZM2G053466_T03.CDS or GRMZM2G159542_T01.CDS or GRMZM2G053466_T01.CDS or GRMZM2G053466_T02.CDS or GRMZM2G103825_T01.CDS or GRMZM2G023023_T01.CDS or GRMZM2G053466_T06.CDS or GRMZM2G443495_T03.CDS or GRMZM2G117614_T02.CDS or GRMZM2G053466_T05.CDS
   Note: Evidence and GPR from Uniprot or BRENDA
Subsystem: MetaCyc:indole-3-acetate biosynthesis II

1. dUTP nucleotidohydrolase, EC 3.6.1.23
   H2O, water + H+, proton + dUTP -> Diphosphate, Pyrophosphate + dUMP  (chloroplast)
   Genes: unknown gene
   Note: Evidence and GPR from Uniprot or BRENDA
Subsystem: MetaCyc:pyrimidine deoxyribonucleotides dephosphorylation

1. ATP:1D-myo-inositol 3-phosphotransferase;, EC 2.7.1.64
   Adenosine 5-triphosphate + H+, proton + myo-Inositol -> Adenosine 5-diphosphate + 1D-myo-Inositol 3-phosphate  (chloroplast)
   Genes: unknown gene
   Note: Evidence and GPR from Uniprot or BRENDA
Subsystem: MetaCyc:1D-myo-inositol hexakisphosphate biosynthesis III (Spirodela polyrrhiza)

1. UDP-L-arabinose 4-epimerase, EC 5.1.3.5
   UDP-L-arabinose <-> UDP-D-xylose  (chloroplast)
   Genes: Potri.016G020000 or Potri.011G156100 or Potri.001G459700 or Potri.006G022000
   Note: Evidence and GPR from Uniprot or BRENDA
Subsystem: MetaCyc:UDP-beta-L-arabinose biosynthesis I (from UDP-alpha-D-xylose)

1. (7,8-dihydropterin-6-yl)methyl diphosphate:4-aminobenzoate 2-amino-4-hydroxy-7,8-dihydropteridine-6-methenyltransferase, EC 2.5.1.15
   4-Aminobenzoate; p-ABA + 6-Hydroxymethyl-7,8-dihydropterin diphosphate -> Diphosphate, Pyrophosphate + 3 H+, proton + Dihydropteroate  (chloroplast)
   Note: Evidence and GPR from Uniprot or BRENDA
Subsystem: MetaCyc:tetrahydrofolate biosynthesis I

1. D-mannitol-1-phosphate:NADP+ 6-oxidoreductase, EC 1.1.1.224
   NADPH + 3 H+, proton + D-Mannose 6-phosphate -> NADP+ + D-Mannitol 1-phosphate  (chloroplast)
   Genes: Potri.014G144700 or Potri.009G125100
   Note: Evidence and GPR from Uniprot or BRENDA
2. D-mannose-6-phosphate aldose-ketose-isomerase, EC 5.3.1.8
   2 H+, proton + D-Mannose 6-phosphate -> D-Fructose 6-phosphate  (chloroplast)
   Genes: Potri.004G099100 or Potri.017G115500
   Note: Evidence and GPR from Uniprot or BRENDA
Subsystem: MetaCyc:mannitol biosynthesis

1. UDP-glucuronate 4-epimerase, EC 5.1.3.6
   UDP-glucuronate <-> UDP-D-galacturonate  (chloroplast)
   Genes: Potri.006G178500 or Potri.002G116800 or Potri.002G146500 or Potri.001G320000 or Potri.014G068400 or Potri.003G114600 or Potri.018G100400 or Potri.012G128200 or Potri.017G059100
   Note: Evidence and GPR from Uniprot or BRENDA
Subsystem: MetaCyc:UDP-alpha-D-galacturonate biosynthesis I (from UDP-D-glucuronate)

1. ATP:ethanolamine O-phosphotransferase, EC 2.7.1.82
   Adenosine 5-triphosphate + H+, proton + Ethanolamine -> Adenosine 5-diphosphate + Ethanolamine phosphate  (chloroplast)
   Genes: Potri.002G063700 or Potri.005G197500 or Potri.003G193000 or Potri.001G032000 or Potri.006G120700
   Note: Evidence and GPR from Uniprot or BRENDA
Subsystem: MetaCyc:phosphatidylethanolamine biosynthesis II

1. cytidine aminohydrolase, EC 3.5.4.5
   H2O, water + H+, proton + Cytidine -> Ammonia + Uridine  (chloroplast)
   Genes: Potri.006G150600 or Potri.018G066400
   Note: Evidence and GPR from Uniprot or BRENDA
Subsystem: MetaCyc:pyrimidine ribonucleosides salvage II

1. N-[(R)-4'-phosphopantothenoyl]-L-cysteine carboxy-lyase, EC 4.1.1.36
   (R)-4'-Phosphopantothenoyl-L-cysteine -> CO2, carbon dioxide + Pantetheine 4'-phosphate  (chloroplast)
   Genes: Potri.015G089600 or Potri.015G089400
   Note: Evidence and GPR from Uniprot or BRENDA
2. ATP:pantetheine-4'-phosphate adenylyltransferase, EC 2.7.7.3
   Adenosine 5-triphosphate + H+, proton + Pantetheine 4'-phosphate -> Diphosphate, Pyrophosphate + Dephospho-CoA  (chloroplast)
   Note: Evidence and GPR from Uniprot or BRENDA
Subsystem: MetaCyc:coenzyme A biosynthesis II (eukaryotic)

1. UDP-D-glucuronate carboxy-lyase (UDP-D-xylose-forming), EC 4.1.1.35
   UDP-glucuronate -> CO2, carbon dioxide + UDP-D-xylose  (chloroplast)
   Genes: Potri.004G189900 or Potri.009G150600 or Potri.014G129200 or Potri.002G204400 or Potri.016G080500 or Potri.008G053100 or Potri.006G214000 or Potri.001G237200 or Potri.010G207200
   Note: Evidence and GPR from Uniprot or BRENDA
Subsystem: MetaCyc:UDP-alpha-D-xylose biosynthesis

1. urea amidohydrolase, EC 3.5.1.5
   H2O, water + 2 H+, proton + Urea -> CO2, carbon dioxide + 2 Ammonia  (chloroplast)
   Genes: Potri.008G177900
   Note: Evidence and GPR from Uniprot or BRENDA
Subsystem: MetaCyc:urea degradation II

1. ATP:pseudouridine 5'-phosphotransferase, EC 2.7.1.83
   Adenosine 5-triphosphate + H+, proton + Pseudouridine -> Adenosine 5-diphosphate + Pseudouridine 5'-phosphate  (chloroplast)
   Genes: Potri.004G151600 or Potri.004G152100
   Note: Evidence and GPR from Uniprot or BRENDA
2. uracil hydro-lyase (adding D-ribose 5-phosphate;pseudouridine-5'-phosphate-forming), EC 4.2.1.70
   2 H+, proton + Uracil + D-Ribose 5-phosphate <-> H2O, water + Pseudouridine 5'-phosphate  (chloroplast)
   Genes: Potri.013G154200 or Potri.009G048600 or Potri.002G014366 or Potri.005G199300 or Potri.002G014432 or Potri.005G247000 or Potri.001G254001
   Note: Evidence and GPR from Uniprot or BRENDA
Subsystem: MetaCyc:pseudouridine degradation

1. ATP:L-fucose 1-phosphotransferase, EC 2.7.1.52
   Adenosine 5-triphosphate + H+, proton + L-Fucose -> Adenosine 5-diphosphate + L-Fucose 1-phosphate  (chloroplast)
   Genes: Potri.002G174800 or Potri.014G101400
   Note: Evidence and GPR from Uniprot or BRENDA
Subsystem: MetaCyc:GDP-L-fucose biosynthesis II (from L-fucose)

1. ureidoglycine aminohydrolase;, EC 3.5.3.26
   H2O, water + H+, proton + (S)-Ureidoglycine -> Ammonia + (S)-Ureidoglycolate  (chloroplast)
   Genes: Potri.001G150800 or Potri.003G083600
   Note: Evidence and GPR from Uniprot or BRENDA
2. (S)-ureidoglycolate amidohydrolase (decarboxylating), EC 3.5.1.116
   H2O, water + 2 H+, proton + (S)-Ureidoglycolate -> CO2, carbon dioxide + 2 Ammonia + Glyoxylate  (chloroplast)
   Genes: Potri.010G076100
   Note: Evidence and GPR from Uniprot or BRENDA
Subsystem: MetaCyc:allantoin degradation to glyoxylate II

1. phenol,NADPH:oxogen oxidoreductase (2-hydroxylating), EC 1.14.13.7
   NADPH + O2, oxygen + H+, proton + Phenol -> H2O, water + NADP+ + Catechol  (chloroplast)
   Note: Evidence and GPR from Uniprot or BRENDA
Subsystem: Aminobenzoate degradation

1. GDP-beta-L-galactose:hexose 1-phosphate guanylyltransferase, EC 2.7.7.69
   D-Mannose 1-phosphate + GDP-L-galactose -> beta-L-Galactose 1-phosphate + GDP-mannose  (chloroplast)
   Genes: Potri.001G355600 or Potri.011G087200 or Potri.017G126100
   Note: Evidence and GPR from Uniprot or BRENDA
Subsystem: MetaCyc:VTC2 cycle

1. S-adenosyl-L-methionine:8-amino-7-oxononanoate aminotransferase, EC 2.6.1.62
   S-Adenosylmethionine + 8-Amino-7-oxononanoate <-> S-Adenosyl-4-methylthio-2-oxobutanoate + 7,8-Diaminononanoate  (chloroplast)
   Genes: Potri.006G170400 or Potri.018G095601
   Note: Evidence and GPR from Uniprot or BRENDA
2. 7,8-diaminononanoate:carbon-dioxide cyclo-ligase, EC 6.3.3.3
   Adenosine 5-triphosphate + CO2, carbon dioxide + 7,8-Diaminononanoate -> Adenosine 5-diphosphate + Orthophosphate + 2 H+, proton + Dethiobiotin  (chloroplast)
   Genes: Potri.006G170400 or Potri.018G095601
   Note: Evidence and GPR from Uniprot or BRENDA
Subsystem: MetaCyc:biotin biosynthesis from 8-amino-7-oxononanoate I

1. dTDP-4-dehydro-6-deoxy-alpha-D-glucose 3,5-epimerase;, EC 5.1.3.13
   dTDP-4-oxo-6-deoxy-D-glucose -> dTDP-4-dehydro-beta-L-rhamnose  (chloroplast)
   Genes: Potri.001G112000 or Potri.003G120000 or Potri.018G008800
   Note: Evidence and GPR from Uniprot or BRENDA
2. dTDP-beta-L-rhamnose:NADP+ 4-oxidoreductase;, EC 1.1.1.133
   NADPH + H+, proton + dTDP-4-dehydro-beta-L-rhamnose -> NADP+ + dTDP-L-rhamnose  (chloroplast)
   Genes: Potri.001G112000 or Potri.003G120000 or Potri.018G008800
   Note: Evidence and GPR from Uniprot or BRENDA
Subsystem: Polyketide sugar unit biosynthesis

1. 7,8-dihydroneopterin 3'-triphosphate diphosphohydrolase, EC 3.6.1.67
   H2O, water + 7,8-Dihydroneopterin 3'-triphosphate -> Diphosphate, Pyrophosphate + 3 H+, proton + Dihydroneopterin phosphate  (chloroplast)
   Genes: Potri.008G114300 or Potri.008G114400 or Potri.010G131700
   Note: Evidence and GPR from Uniprot or BRENDA
2. 7,8-dihydroneopterin glycolaldehyde-lyase [6-(hydroxymethyl)-7,8-dihydropterin-forming], EC 4.1.2.25
   7,8-Dihydroneopterin -> 6-(Hydroxymethyl)-7,8-dihydropterin + Glycolaldehyde  (chloroplast)
   Genes: Potri.016G067200
   Note: Evidence and GPR from Uniprot or BRENDA
Subsystem: MetaCyc:6-hydroxymethyl-dihydropterin diphosphate biosynthesis I

1. estradiol-17beta:NADP+ 17-oxidoreductase, EC 1.1.1.51, 1.1.1.62
   NADP+ + Estradiol-17beta <-> NADPH + H+, proton + Estrone  (chloroplast)
   Genes: Potri.005G136200 or Potri.019G114100 or Potri.014G185500 or Potri.T049500 or Potri.007G040900 or Potri.019G073200 or Potri.T163600 or Potri.016G048800 or Potri.012G101900 or Potri.013G100200 or Potri.016G048900 or Potri.015G099900 or Potri.015G100101 or Potri.015G100000 or Potri.T163700 or Potri.012G102000
   Note: Evidence and GPR from Uniprot or BRENDA
Subsystem: Steroid hormone biosynthesis

1. sinapoylcholine sinapohydrolase, EC 3.1.1.49
   H2O, water + Sinapine -> Choline + Sinapate  (chloroplast)
   Genes: Potri.004G054300 or Potri.011G064100 or Potri.T102501 or Potri.005G053100 or Potri.004G054400 or Potri.T143700 or Potri.T143600 or Potri.015G089700
   Note: Evidence and GPR from Uniprot or BRENDA
2. coniferin beta-D-glucosidase, EC 3.2.1.126
   H2O, water + Coniferin -> Glucose + Coniferyl alcohol  (chloroplast)
   Note: Evidence and GPR from Uniprot or BRENDA
Subsystem: Phenylpropanoid biosynthesis

1. UDP-glucose:anthocyanidin 3-O-D-glucosyltransferase, EC 2.4.1.115
   UDP-Glucose + Cyanidin -> Uridine diphosphate + H+, proton + Cyanidin 3-O-glucoside  (chloroplast)
   Genes: Potri.006G007300 or Potri.016G017400 or Potri.016G017166 or Potri.007G030300 or Potri.007G030200 or Potri.019G090400 or Potri.013G143900 or Potri.018G096000 or Potri.006G007501 or Potri.014G041800 or Potri.007G029800 or Potri.006G179700 or Potri.006G007100 or Potri.013G118700 or Potri.006G007200 or Potri.007G030500 or Potri.006G007700 or Potri.006G171000 or Potri.007G030400 or Potri.014G026300 or Potri.009G133300 or Potri.009G078400
   Note: Evidence and GPR from Uniprot or BRENDA
Subsystem: Anthocyanin biosynthesis

1. UDP-glucose:anthocyanidin 3-O-D-glucosyltransferase, EC 2.4.1.115
   UDP-Glucose + Cyanidin -> Uridine diphosphate + H+, proton + Cyanidin 3-O-glucoside  (chloroplast)
   Genes: Potri.006G007300 or Potri.016G017400 or Potri.016G017166 or Potri.007G030300 or Potri.007G030200 or Potri.019G090400 or Potri.013G143900 or Potri.018G096000 or Potri.006G007501 or Potri.014G041800 or Potri.007G029800 or Potri.006G179700 or Potri.006G007100 or Potri.013G118700 or Potri.006G007200 or Potri.007G030500 or Potri.006G007700 or Potri.006G171000 or Potri.007G030400 or Potri.014G026300 or Potri.009G133300 or Potri.009G078400
   Note: Evidence and GPR from Uniprot or BRENDA
Subsystem: MetaCyc:anthocyanidin modification (Arabidopsis)

1. (S)-allantoin amidohydrolase, EC 3.5.2.5
   H2O, water + (S)-Allantoin -> Allantoate  (chloroplast)
   Genes: Potri.004G041800 or Potri.011G051100
   Note: Evidence and GPR from Uniprot or BRENDA
2. allantoate amidinohydrolase, EC 3.5.3.4
   H2O, water + Allantoate -> Urea + (S)-Ureidoglycolate  (chloroplast)
   Note: Evidence and GPR from Uniprot or BRENDA
Subsystem: MetaCyc:allantoin degradation to ureidoglycolate I (urea producing)

1. GDP-alpha-D-mannose 4,6-hydro-lyase (GDP-4-dehydro-alpha-D-rhamnose-forming);, EC 4.2.1.47
   GDP-mannose -> H2O, water + GDP-4-dehydro-6-deoxy-D-mannose  (chloroplast)
   Genes: Potri.005G116200 or Potri.007G013900
   Note: Evidence and GPR from Uniprot or BRENDA
Subsystem: MetaCyc:GDP-L-fucose biosynthesis I (from GDP-D-mannose)

1. L-asparagine amidohydrolase, EC 3.5.1.1, 3.5.1.38, 3.5.5.4
   H2O, water + L-Asparagine -> Ammonia + Aspartate  (chloroplast)
   Genes: Potri.004G199600 or Potri.006G207700 or Potri.009G161001 or Potri.016G074200 or Potri.002G122900 or Potri.014G080600 or Potri.012G063400 or Potri.014G022900
   Note: Evidence and GPR from Uniprot or BRENDA
Subsystem: MetaCyc:L-asparagine degradation I

1. ATP:guanosine 5'-phosphotransferase, EC 2.7.1.73
   Adenosine 5-triphosphate + H+, proton + Guanosine -> Adenosine 5-diphosphate + GMP  (chloroplast)
   Note: Evidence and GPR from Uniprot or BRENDA
Subsystem: MetaCyc:guanine and guanosine salvage III

1. succinate-semialdehyde:NAD+ oxidoreductase, EC 1.2.1.16, 1.2.1.24
   H2O, water + NAD+ + Succinate semialdehyde -> NADH + H+, proton + Succinate  (chloroplast)
   Genes: Potri.016G102000 or Potri.010G174000 or Potri.008G081900
   Note: Evidence and GPR from Uniprot or BRENDA
2. 4-aminobutanoate:2-oxoglutarate aminotransferase, EC 2.6.1.19
   alpha-Ketoglutarate, 2-Oxoglutarate + H+, proton + 4-Aminobutanoate <-> Glutamate + Succinate semialdehyde  (chloroplast)
   Genes: Potri.016G018500 or Potri.006G020900
   Note: Evidence and GPR from Uniprot or BRENDA
Subsystem: MetaCyc:4-aminobutanoate degradation I

1. succinate-semialdehyde:NAD+ oxidoreductase, EC 1.2.1.16, 1.2.1.24
   H2O, water + NAD+ + Succinate semialdehyde -> NADH + H+, proton + Succinate  (chloroplast)
   Genes: Potri.016G102000 or Potri.010G174000 or Potri.008G081900
   Note: Evidence and GPR from Uniprot or BRENDA
Subsystem: MetaCyc:4-aminobutanoate degradation IV

1. (S)-lactate:NAD+ oxidoreductase, EC 1.1.1.27
   NAD+ + (S)-Lactate <-> NADH + Pyruvate + 2 H+, proton  (chloroplast)
   Genes: Potri.003G111200 or Potri.001G122400
   Note: Evidence and GPR from Uniprot or BRENDA
Subsystem: MetaCyc:pyruvate fermentation to (S)-lactate

1. methylthioadenosine methylthioribohydrolase, EC 3.2.2.16, 3.2.2.9
   H2O, water + 5'-Methylthioadenosine -> Adenine + 5-Methylthio-D-ribose  (chloroplast)
   Genes: Potri.004G167200 or Potri.019G050200
   Note: Evidence and GPR from Uniprot or BRENDA
2. ATP:S5-methyl-5-thio-D-ribose 1-phosphotransferase, EC 2.7.1.100
   Adenosine 5-triphosphate + H+, proton + 5-Methylthio-D-ribose -> Adenosine 5-diphosphate + S-Methyl-5-thio-D-ribose 1-phosphate  (chloroplast)
   Genes: Potri.009G094800 or Potri.001G299700
   Note: Evidence and GPR from Uniprot or BRENDA
Subsystem: MetaCyc:S-methyl-5'-thioadenosine degradation I

1. (2E,6E)-farnesyl-diphosphate:protoheme IX farnesyltranstransferase, EC 2.5.1.141
   H2O, water + 2 H+, proton + [PR010301] trans_trans-Farnesyl_diphosphate + Heme -> Diphosphate, Pyrophosphate + Heme O  (chloroplast)
   Genes: Potri.002G216100
   Note: Evidence and GPR from Uniprot or BRENDA
Subsystem: MetaCyc:heme a biosynthesis

1. UDP-3-O-[(3R)-3-hydroxymyristoyl]-N-acetylglucosamine amidohydrolase, EC 3.5.1.108
   H2O, water + UDP-3-O-(3-hydroxytetradecanoyl)-N-acetylglucosamine -> Acetate + H+, proton + UDP-3-O-(3-hydroxytetradecanoyl)-D-glucosamine  (chloroplast)
   Genes: Potri.010G106400 or Potri.T177300
   Note: Evidence and GPR from Uniprot or BRENDA
Subsystem: Lipopolysaccharide biosynthesis

1. ATP:D-fructose-6-phosphate 2-phosphotransferase, EC 2.7.1.105
   Adenosine 5-triphosphate + H+, proton + D-Fructose 6-phosphate -> Adenosine 5-diphosphate + beta-D-Fructose 2,6-bisphosphate  (chloroplast)
   Genes: Potri.014G145900 or Potri.005G037900 or Potri.001G279100 or Potri.009G073800
   Note: Evidence and GPR from Uniprot or BRENDA
Subsystem: MetaCyc:fructose 2,6-bisphosphate biosynthesis

1. L-cysteine hydrogen-sulfide-lyase (adding HCN), EC 4.4.1.9
   Cysteine + Hydrogen cyanide <-> H+, proton + Hydrosulfide + 3-Cyano-L-alanine  (chloroplast)
   Genes: Potri.002G160800 or Potri.014G086300
   Note: Evidence and GPR from Uniprot or BRENDA
Subsystem: MetaCyc:cyanide degradation

1. L-cysteine hydrogen-sulfide-lyase (adding HCN), EC 4.4.1.9
   Cysteine + Hydrogen cyanide <-> H+, proton + Hydrosulfide + 3-Cyano-L-alanine  (chloroplast)
   Genes: Potri.002G160800 or Potri.014G086300
   Note: Evidence and GPR from Uniprot or BRENDA
2. L-asparagine hydro-lyase (3-cyanoalanine-forming), EC 3.5.5.4, 4.2.1.65
   H2O, water + 3-Cyano-L-alanine -> L-Asparagine  (chloroplast)
   Genes: Potri.004G199600 or Potri.006G207700 or Potri.009G161001 or Potri.016G074200
   Note: Evidence and GPR from Uniprot or BRENDA
Subsystem: MetaCyc:cyanide detoxification I

1. UDPglucose:trans-cinnamate beta-D-glucosyltransferase, EC 2.4.1.177
   UDP-Glucose + trans-Cinnamate -> Uridine diphosphate + H+, proton + trans-Cinnamoyl beta-D-glucoside  (chloroplast)
   Genes: Potri.001G303400 or Potri.009G099100 or Potri.001G303801 or Potri.001G303500 or Potri.007G049600 or Potri.009G095500 or Potri.005G008100 or Potri.001G303700 or Potri.001G303000 or Potri.009G098966 or Potri.005G036100 or Potri.009G098400 or Potri.001G303600 or Potri.014G024900 or Potri.001G303200 or Potri.001G302300 or Potri.001G302400 or Potri.009G099032 or Potri.001G303300
   Note: Evidence and GPR from Uniprot or BRENDA
Subsystem: MetaCyc:cinnamate esters biosynthesis

1. D-mannose-6-phosphate aldose-ketose-isomerase, EC 5.3.1.8
   2 H+, proton + D-Mannose 6-phosphate -> D-Fructose 6-phosphate  (chloroplast)
   Genes: Potri.004G099100 or Potri.017G115500
   Note: Evidence and GPR from Uniprot or BRENDA
Subsystem: MetaCyc:D-mannose degradation I

1. D-mannose-6-phosphate aldose-ketose-isomerase, EC 5.3.1.8
   2 H+, proton + D-Mannose 6-phosphate -> D-Fructose 6-phosphate  (chloroplast)
   Genes: Potri.004G099100 or Potri.017G115500
   Note: Evidence and GPR from Uniprot or BRENDA
Subsystem: MetaCyc:mannitol degradation II

1. coniferin beta-D-glucosidase, EC 3.2.1.126
   H2O, water + Coniferin -> Glucose + Coniferyl alcohol  (chloroplast)
   Note: Evidence and GPR from Uniprot or BRENDA
Subsystem: MetaCyc:coniferin metabolism

1. ATP:glycerol 3-phosphotransferase, EC 2.7.1.30
   Adenosine 5-triphosphate + Glycerol <-> Adenosine 5-diphosphate + H+, proton + sn-Glycerol 3-phosphate  (chloroplast)
   Genes: Potri.009G122300 or Potri.003G030900
   Note: Evidence and GPR from Uniprot or BRENDA
Subsystem: MetaCyc:glycerol degradation I

1. UDP-glucose 4,6-hydro-lyase (UDP-4-dehydro-6-deoxy-D-glucose-forming), EC 4.2.1.76
   UDP-Glucose + 2 H+, proton -> H2O, water + UDP-4-dehydro-6-deoxy-D-glucose  (chloroplast)
   Genes: Potri.001G383500 or Potri.011G103700 or Potri.006G272700
   Note: Evidence and GPR from Uniprot or BRENDA
Subsystem: MetaCyc:UDP-beta-L-rhamnose biosynthesis

1. L-serine:pyruvate aminotransferase, EC 2.6.1.51
   Pyruvate + Serine + H+, proton <-> L-Alanine + Hydroxypyruvate  (chloroplast)
   Genes: Potri.001G253300 or Potri.009G047700
   Note: Evidence and GPR from Uniprot or BRENDA
Subsystem: MetaCyc:L-serine biosynthesis II

1. ATP:D-glucuronate 1-phosphotransferase, EC 2.7.1.43
   Adenosine 5-triphosphate + H+, proton + D-Glucuronate -> Adenosine 5-diphosphate + D-Glucuronate 1-phosphate  (chloroplast)
   Genes: Potri.001G343400
   Note: Evidence and GPR from Uniprot or BRENDA
Subsystem: MetaCyc:UDP-alpha-D-glucuronate biosynthesis (from myo-inositol)

1. ATP:D-glucuronate 1-phosphotransferase, EC 2.7.1.43
   Adenosine 5-triphosphate + H+, proton + D-Glucuronate -> Adenosine 5-diphosphate + D-Glucuronate 1-phosphate  (chloroplast)
   Genes: Potri.001G343400
   Note: Evidence and GPR from Uniprot or BRENDA
2. UDP-glucose:NAD+ 6-oxidoreductase, EC 1.1.1.22
   H2O, water + 2 NAD+ + UDP-Glucose -> 2 NADH + UDP-glucuronate  (chloroplast)
   Genes: Potri.008G094300 or Potri.010G159800 or Potri.017G092000 or Potri.004G118600
   Note: Evidence and GPR from Uniprot or BRENDA
Subsystem: Pentose and glucuronate interconversions

1. UDP-glucose:D-glucose-6-phosphate 1-alpha-D-glucosyltransferase, EC 2.4.1.15
   UDP-Glucose + D-Glucose 6-phosphate -> Uridine diphosphate + H+, proton + alpha,alpha'-Trehalose 6-phosphate  (chloroplast)
   Genes: Potri.001G139500 or Potri.006G175500 or Potri.015G074000 or Potri.010G104500 or Potri.018G097700 or Potri.008G136500 or Potri.012G078500 or Potri.011G070900 or Potri.003G094500 or Potri.004G061500 or Potri.001G383600 or Potri.011G103900 or Potri.004G064600
   Note: Evidence and GPR from Uniprot or BRENDA
Subsystem: MetaCyc:trehalose biosynthesis I

1. L-threonine acetaldehyde-lyase (glycine-forming), EC 4.1.2.48, 4.1.2.5
   L-Threonine <-> Glycine + Acetaldehyde  (chloroplast)
   Genes: Potri.013G046400 or Potri.019G018500
   Note: Evidence and GPR from Uniprot or BRENDA
Subsystem: MetaCyc:glycine biosynthesis

1. UDP-glucose:NAD+ 6-oxidoreductase, EC 1.1.1.22
   H2O, water + 2 NAD+ + UDP-Glucose -> 2 NADH + UDP-glucuronate  (chloroplast)
   Genes: Potri.008G094300 or Potri.010G159800 or Potri.017G092000 or Potri.004G118600
   Note: Evidence and GPR from Uniprot or BRENDA
Subsystem: MetaCyc:UDP-alpha-D-glucuronate biosynthesis (from UDP-glucose)

1. S-adenosyl-L-homocysteine hydrolase, EC 3.13.2.1
   H2O, water + Adenosylhomocysteine -> Homocysteine + Adenosine  (chloroplast)
   Genes: Potri.001G320500 or Potri.017G059400
   Note: Evidence and GPR from Uniprot or BRENDA
Subsystem: MetaCyc:L-methionine degradation I (to L-homocysteine)

1. ATP:sphinganine 1-phosphotransferase, EC 2.7.1.91
   Adenosine 5-triphosphate + H+, proton + Sphinganine -> Adenosine 5-diphosphate + Sphinganine 1-phosphate  (chloroplast)
   Genes: Potri.010G255600 or Potri.011G043500 or Potri.008G002100
   Note: Evidence and GPR from Uniprot or BRENDA
Subsystem: MetaCyc:sphingolipid biosynthesis (plants)

1. ATP:sphinganine 1-phosphotransferase, EC 2.7.1.91
   Adenosine 5-triphosphate + H+, proton + Sphinganine -> Adenosine 5-diphosphate + Sphinganine 1-phosphate  (chloroplast)
   Genes: Potri.010G255600 or Potri.011G043500 or Potri.008G002100
   Note: Evidence and GPR from Uniprot or BRENDA
2. sphinganine-1-phosphate pamlmitaldehyde-lyase, EC 4.1.2.27
   Sphinganine 1-phosphate -> Hexadecanal + Ethanolamine phosphate  (chloroplast)
   Genes: Potri.003G168801 or Potri.001G059000
   Note: Evidence and GPR from Uniprot or BRENDA
Subsystem: Sphingolipid metabolism